AGORA2 Ruminococcaceae nov ERR1022313: Vitamin B12 metabolism
Organism: Ruminococcaceae nov ERR1022313
25 reactions and 17 genes.

1. Cobinamide adenyltransferase, EC 2.5.1.17
   ATP + Cobinamide + H+ <-> Adenosyl cobinamide + triphosphate(5-)  (cytosol)
   Genes: ERR1022313.contigs.RAST.CDS.2115

2. Adenosyl cobinamide kinase, EC 2.7.1.156
   Adenosyl cobinamide + ATP -> Adenosyl cobinamide phosphate + ADP + H+  (cytosol)
   Genes: ERR1022313.contigs.RAST.CDS.2108

3. Adenosyl cobinamide phosphate guanyltransferase, EC 2.7.1.156
   Adenosyl cobinamide phosphate + GTP + H+ -> Adenosine-GDP-cobinamide + Diphosphate  (cytosol)
   Genes: ERR1022313.contigs.RAST.CDS.2108

4. Adenosylcobalamin 5-phosphate synthase, EC 3.1.3.73
   Adenosine-GDP-cobinamide + N1-(alpha-D-ribosyl)-5,6-dimethylbenzimidazole -> Adenosylcobalamin + GMP + H+  (cytosol)
   Genes: ERR1022313.contigs.RAST.CDS.2109

5. Adenosyl cobinamide kinase (GTP), EC 2.7.1.156
   Adenosyl cobinamide + GTP -> Adenosyl cobinamide phosphate + GDP + H+  (cytosol)
   Genes: ERR1022313.contigs.RAST.CDS.2108

6. precorrin-8X methylmutase, EC 5.4.1.2
   cobalt-precorrin 8 <-> Cobyrinate  (cytosol)
   Genes: ERR1022313.contigs.RAST.CDS.2116

7. Oxygen Independent coproporphyrinogen-III oxidase, EC 1.3.99.22
   2 S-Adenosyl-L-methionine + Coproporphyrinogen III -> 2 CO2 + 2 5-Deoxyadenosine + 2 L-methionine + Protoporphyrinogen IX  (cytosol)

8. cob(I)yrinic acid a,c-diamide adenosyltransferase, EC 2.5.1.17
   ATP + Cob(I)yrinate a,c diamide + H+ -> Adenosyl cobyrinate diamide + triphosphate(5-)  (cytosol)
   Genes: ERR1022313.contigs.RAST.CDS.2115

9. adenosylcobyric acid synthase (glutamine-hydrolysing), EC 6.3.5.10
   Adenosyl cobyrinate diamide + 4 ATP + 4 L-glutamine + 4 H2O -> adenosyl-cobyric acid + 4 ADP + 4 L-glutamate + 4 H+ + 4 phosphate  (cytosol)
   Genes: ERR1022313.contigs.RAST.CDS.2114

10. adenosylcobinamide-phosphate synthase, EC 6.3.1.10
   adenosyl-cobyric acid + 1-Aminopropan-2-ol + ATP -> Adenosyl cobinamide + ADP + H+ + phosphate  (cytosol)
   Genes: ERR1022313.contigs.RAST.CDS.3908 or ERR1022313.contigs.RAST.CDS.2112

11. adenosylcobinamide-phosphate synthase, EC 6.3.1.10
   adenosyl-cobyric acid + D-1-Aminopropan-2-ol O-phosphate + ATP -> Adenosyl cobinamide phosphate + ADP + H+ + phosphate  (cytosol)
   Genes: ERR1022313.contigs.RAST.CDS.3908 or ERR1022313.contigs.RAST.CDS.2112

12. precorrin-3B C17-methyltransferase, EC 2.1.1.131
   S-Adenosyl-L-methionine + Precorrin 3B -> S-Adenosyl-L-homocysteine + 3 H+ + Precorrin 4  (cytosol)
   Genes: ERR1022313.contigs.RAST.CDS.2102

13. S adenosyl L methionine precorrin 1 C methyltransferase
   S-Adenosyl-L-methionine + Precorrin 1 <-> S-Adenosyl-L-homocysteine + dihydrosirohydrochlorin  (cytosol)
   Genes: ERR1022313.contigs.RAST.CDS.4045 or ERR1022313.contigs.RAST.CDS.5127

14. S adenosyl L methionine uroporphyrinogen III C methyltransferase
   S-Adenosyl-L-methionine + Uroporphyrinogen III <-> S-Adenosyl-L-homocysteine + H+ + Precorrin 1  (cytosol)
   Genes: ERR1022313.contigs.RAST.CDS.4045 or ERR1022313.contigs.RAST.CDS.5127

15. precorrin-2 C20-methyltransferase, EC 2.1.1.130
   S-Adenosyl-L-methionine + dihydrosirohydrochlorin -> S-Adenosyl-L-homocysteine + H+ + Precorrin 3 A  (cytosol)
   Genes: ERR1022313.contigs.RAST.CDS.2099

16. sirohydrochlorin dehydrogenase (NAD), EC 1.3.1.76, 2.1.1.107
   dihydrosirohydrochlorin + NAD+ -> H+ + NADH + sirohydrochlorin  (cytosol)

17. sirohydrochlorin cobaltochelatase, irreversible, EC 4.99.1.3
   Co2+ + sirohydrochlorin -> cobalt-precorrin 2 + H+  (cytosol)
   Genes: ERR1022313.contigs.RAST.CDS.2089

18. precorrin-2 C20-methyltransferase, EC 2.1.1.130
   S-Adenosyl-L-methionine + cobalt-precorrin 2 -> S-Adenosyl-L-homocysteine + cobalt-precorrin 3 + H+  (cytosol)
   Genes: ERR1022313.contigs.RAST.CDS.2099

19. precorrin-3B C17-methyltransferase, EC 2.1.1.131
   S-Adenosyl-L-methionine + cobalt-precorrin 3 -> S-Adenosyl-L-homocysteine + cobalt-precorrin 4  (cytosol)
   Genes: ERR1022313.contigs.RAST.CDS.2102

20. precorrin-4 C11-methyltransferase, EC 2.1.1.133
   S-Adenosyl-L-methionine + cobalt-precorrin 4 -> S-Adenosyl-L-homocysteine + cobalt-precorrin 5 + H+  (cytosol)
   Genes: ERR1022313.contigs.RAST.CDS.2100

21. sirohydrochlorin ferrochelatase, EC 2.1.1.107, 1.3.1.76, 4.99.1.4
   Fe2+ + sirohydrochlorin -> 3 H+ + Siroheme  (cytosol)
   Genes: ERR1022313.contigs.RAST.CDS.5127 or ERR1022313.contigs.RAST.CDS.2089

22. precorrin-4 C11-methyltransferase, EC 2.1.1.133
   S-Adenosyl-L-methionine + Precorrin 4 -> S-Adenosyl-L-homocysteine + H+ + Precorrin 5  (cytosol)
   Genes: ERR1022313.contigs.RAST.CDS.2100

23. precorrin-8X methylmutase, EC 5.4.1.2
   H+ + Precorrin 8 -> Hydrogenobyrinate  (cytosol)
   Genes: ERR1022313.contigs.RAST.CDS.2116

24. alpha-ribazole 5-phosphate phosphatase, EC 3.1.3.-
   N1-(5-Phospho-alpha-D-ribosyl)-5,6-dimethylbenzimidazole + H2O -> phosphate + N1-(alpha-D-ribosyl)-5,6-dimethylbenzimidazole  (cytosol)
   Genes: ERR1022313.contigs.RAST.CDS.514 or ERR1022313.contigs.RAST.CDS.2111 or ERR1022313.contigs.RAST.CDS.5481

25. threonine-phosphate decarboxylase, EC 4.1.1.81
   H+ + L-Threonine O-3-phosphate -> D-1-Aminopropan-2-ol O-phosphate + CO2  (cytosol)
   Genes: ERR1022313.contigs.RAST.CDS.2113